Starch and sucrose metabolism in Limosilactobacillus reuteri
Subsystem of Lactobacillus reuteri strain TMW1.112 (Tjmoutinho/Lactobacillus), a genome-scale metabolic model of Limosilactobacillus reuteri. It holds 6 reactions and 6 genes.
The model file names no subsystems; reactions are grouped by the subsystem or pathway that their identifiers have in BiGG, VMH, KEGG or MetaCyc, so a group may be only a fragment of its pathway.

1. alpha,alpha-Trehalose:orthophosphate beta-D-glucosyltransferase, EC 2.4.1.64
   Phosphate + TRHL <=> D-Glucose + beta-D-Glucose 1-phosphate  (cytosol)
   Genes: 1598__SBML_DOT\SBML_DOT__peg_._2035 or 1598__SBML_DOT\SBML_DOT__peg_._2036

2. Maltose:phosphate 1-beta-D-glucosyltransferase, EC 2.4.1.8
   Phosphate + Maltose <=> D-Glucose + beta-D-Glucose 1-phosphate  (cytosol)
   Genes: 1598__SBML_DOT\SBML_DOT__peg_._2035 or 1598__SBML_DOT\SBML_DOT__peg_._2036

3. Maltodextrin glucosidase (maltotriose), EC 2.4.1.8, 3.2.1.20
   H2O + Amylotriose <=> D-Glucose + Maltose  (cytosol)
   Genes: 1598__SBML_DOT\SBML_DOT__peg_._7

4. maltose glucohydrolase, EC 3.2.1.20
   H2O + Maltose => 2 D-Glucose  (cytosol)
   Genes: 1598__SBML_DOT\SBML_DOT__peg_._7 or 1598__SBML_DOT\SBML_DOT__peg_._1252

5. beta-D-Glucose 1-phosphate 1,6-phosphomutase, EC 5.4.2.6
   beta-D-Glucose 1-phosphate <=> beta-D-Glucose 6-phosphate  (cytosol)
   Genes: 1598__SBML_DOT\SBML_DOT__peg_._2037 or 1598__SBML_DOT\SBML_DOT__peg_._2037

6. sucrose:phosphate alpha-D-glucosyltransferase, EC 2.4.1.7
   Phosphate + Sucrose <=> D-Fructose + Glucose-1-phosphate  (cytosol)
   Genes: 1598__SBML_DOT\SBML_DOT__peg_._1569